One subsystem of GCF_001422545 (apachecolab/GEM-Generation-Pipeline), a genome-scale metabolic model of an organism or community that the file does not name: 11 reactions and 10 genes.
The model file names no subsystems; reactions are grouped by the subsystem or pathway that their identifiers have in BiGG, VMH, KEGG or MetaCyc, so a group may be only a fragment of its pathway.

- Acetyl-CoA + Decanoyl CoA ⇌ 3-Oxododecanoyl-CoA + CoA in the cytosol. Acetyl CoA C acyltransferase  decanoyl CoA (EC 2.3.1.16), encoded by WP_056848434.1.
- Acetyl-CoA + Dodecanoyl CoA n C120CoA ⇌ 3-Oxotetradecanoyl-CoA + CoA in the cytosol. Acetyl CoA C acyltransferase  dodecanoyl CoA, encoded by WP_056848434.1.
- 2 2-Methylbutanoyl-CoA + O2 → 2 Trans-2-Methylbut-2-enoyl-CoA + 2 H2O in the cytosol. Acyl CoA dehydrogenase  2 methylbutnoyl CoA (EC 1.3.99.2), encoded by WP_056848436.1 or WP_056849494.1.
- Decanoyl CoA + NAD+ ⇌ Trans-Dec-2-enoyl-CoA + H+ + NADH in the cytosol. Acyl CoA dehydrogenase  decanoyl CoA (EC 1.3.99.3), encoded by WP_056849494.1 or WP_056851129.1.
- Dodecanoyl CoA n C120CoA + NAD+ ⇌ H+ + NADH + Trans Dodec 2 enoyl CoA in the cytosol. Acyl CoA dehydrogenase  dodecanoyl CoA, encoded by WP_056849494.1 or WP_056851129.1.
- (S)-3-Hydroxydodecanoyl-CoA ⇌ H2O + Trans Dodec 2 enoyl CoA in the cytosol. 3 hydroxyacyl CoA dehydratase  3 hydroxydodecanoyl CoA (EC 4.2.1.17, 4.2.1.74), no gene assigned.
- NAD+ + Palmitoyl-CoA (n-C16:0CoA) ⇌ H+ + Trans-Hexadec-2-enoyl-CoA + NADH in the cytosol. Acyl-CoA dehydrogenase (hexadecanoyl-CoA), encoded by WP_056849494.1 or WP_056851129.1.
- Acetoacetyl-CoA + H+ + NADH ⇌ S 3 Hydroxybutyryl CoA + NAD+ in the cytosol. 3 hydroxyacyl CoA dehydrogenase  acetoacetyl CoA (EC 1.1.1.35), encoded by WP_056848432.1 or WP_200926319.1.
- S 3 Hydroxybutyryl CoA ⇌ Crotonoyl-CoA + H2O in the cytosol. 3 hydroxyacyl CoA dehydratase  3 hydroxybutanoyl CoA (EC 4.2.1.150, 4.2.1.17, 4.2.1.55), no gene assigned.
- 3-Hydroxy-2-methylpropanoate + NAD+ → H+ + S Methylmalonate semialdehyde + NADH in the cytosol. 3 hydroxyacyl CoA dehydrogenase, encoded by WP_056848432.1.
- Acetyl-CoA + 17 H+ + 6 Malonyl CoA + 12 NADPH → 6 CO2 + 7 CoA + 5 H2O + 12 NADP+ + Tetradecanoate (n-C14:0) in the cytosol. B-ketoacyl synthetase (n-C14:0) (EC 2.3.1.41), encoded by (WP_056848296.1 and WP_056848729.1 and WP_056850723.1) or (WP_056848296.1 and WP_056848729.1 and WP_056850723.1 and WP_200926436.1).

Subsystem: Lipids